yl_perox_manipulated (erik40021/Modeling_iGEM): Transport Golgi Apparatus
Organism: an organism or community that the file does not name
4 reactions.

1. CO2 Golgi transport (CO2tg)
   CO2 [cytoplasm] ⇌ CO2 [Golgi]

2. GDP Golgi transport via proton anitport (GDPt3g)
   H [cytoplasm] + GDP [Golgi] ⇌ GDP [cytoplasm] + H [Golgi]

3. phosphatidylethanolamine Golgi transport yeast specific (PEtg_SC)
   phosphatidylethanolamine yeast specific [cytoplasm] ⇌ phosphatidylethanolamine yeast specific [Golgi]

4. phosphatidylserine Golgi transport yeast specific (PStg_SC)
   phosphatidylserine yeast specific [cytoplasm] ⇌ phosphatidylserine yeast specific [Golgi]